Alcanivorax-pacificus (paromita98/RECONSTRUCTION-OF-GENOME-SCALE-METABOLIC-MODEL): gluconeogenesis I
Organism: Isoalcanivorax pacificus
23 reactions and 14 genes.

1. (S)-malate:NAD+ oxidoreductase (decarboxylating), EC 1.1.1.38
   NAD + L-Malate → CO2 + Pyruvate + NADH  (cytosol)
   Genes: NZ_CP004387_1_344456_345619
   KEGG R00214; MetaNetX MNXR101446

2. ATP:pyruvate,water phosphotransferase, EC 2.7.9.2
   H2O + Pyruvate + ATP → Phosphate + 3 H+ + AMP + Phosphoenolpyruvate  (cytosol)
   Genes: NZ_CP004387_1_2110582_2108222
   KEGG R00199; MetaNetX MNXR103140

3. ATP:oxaloacetate carboxy-lyase (transphosphorylating;phosphoenolpyruvate-forming), EC 4.1.1.49
   ATP + Oxaloacetate ⇌ CO2 + ADP + Phosphoenolpyruvate  (cytosol)
   Genes: NZ_CP004387_1_278298_276775
   KEGG R00341; MetaNetX MNXR103099

4. 2-phospho-D-glycerate hydro-lyase (phosphoenolpyruvate-forming), EC 4.2.1.11
   2-Phospho-D-glycerate ⇌ H2O + Phosphoenolpyruvate  (cytosol)
   Genes: NZ_CP004387_1_2719934_2718657
   KEGG R00658; MetaNetX MNXR97932

5. (S)-Malate:NADP+ oxidoreductase(oxaloacetate-decarboxylating), EC 1.1.1.40
   NADP + L-Malate → CO2 + Pyruvate + NADPH  (cytosol)
   Genes: NZ_CP004387_1_344414_345616
   KEGG R00216; MetaNetX MNXR101443

6. (S)-malate:NAD+ oxidoreductase, EC 1.1.1.37
   NAD + L-Malate ⇌ H+ + NADH + Oxaloacetate  (cytosol)
   Genes: NZ_CP004387_1_1940457_1939480
   KEGG R00342; MetaNetX MNXR101439

7. oxaloacetate carboxy-lyase (pyruvate-forming), EC 4.1.1.112, 4.1.1.3, 7.2.4.2
   H+ + Oxaloacetate → CO2 + Pyruvate  (cytosol)
   Genes: (NZ_CP004387_1_1573283_1575043 and NZ_CP004387_1_1575057_1576295) or NZ_CP004387_1_344414_345616
   KEGG R00217; MetaNetX MNXR102097

8. D-Fructose-1,6-bisphosphate 1-phosphohydrolase, EC 3.1.3.11
   H2O + D-fructose-1,6-bisphosphate → Phosphate + D-fructose-6-phosphate  (cytosol)
   KEGG R00762; MetaNetX MNXR106670

9. D-glucose-6-phosphate aldose-ketose-isomerase, EC 5.3.1.9
   D-glucose-6-phosphate ⇌ D-fructose-6-phosphate  (cytosol)
   Genes: NZ_CP004387_1_2322326_2320737
   KEGG R00771; MetaNetX MNXR106678

10. beta-D-Glucose 6-phosphate ketol-isomerase, EC 5.3.1.9
   beta-D-Glucose 6-phosphate ⇌ D-fructose-6-phosphate  (cytosol)
   Genes: NZ_CP004387_1_2322326_2320737

11. D-fructose-1,6-bisphosphate D-glyceraldehyde-3-phosphate-lyase (glycerone-phosphate-forming), EC 4.1.2.13, 4.1.2.7
   D-fructose-1,6-bisphosphate ⇌ Glycerone-phosphate + Glyceraldehyde3-phosphate  (cytosol)
   KEGG R01068; MetaNetX MNXR99459

12. D-glyceraldehyde-3-phosphate aldose-ketose-isomerase, EC 5.3.1.1
   Glyceraldehyde3-phosphate ⇌ Glycerone-phosphate  (cytosol)
   Genes: NZ_CP004387_1_3704434_3703697
   KEGG R01015; MetaNetX MNXR104918

13. Sedoheptulose 1,7-bisphosphate D-glyceraldehyde-3-phosphate-lyase, EC 4.1.2.13, 4.1.2.7
   Sedoheptulose 1,7-bisphosphate ⇌ Glycerone-phosphate + D-Erythrose4-phosphate  (cytosol)
   KEGG R01829; MetaNetX MNXR99461

14. D-Fructose 1-phosphate D-glyceraldehyde-3-phosphate-lyase, EC 4.1.2.13, 4.1.2.7
   D-fructose-1-phosphate ⇌ Glycerone-phosphate + D-Glyceraldehyde  (cytosol)
   KEGG R02568; MetaNetX MNXR99460

15. beta-D-fructose-1,6-bisphosphate D-glyceraldehyde-3-phosphate-lyase (glycerone-phosphate-forming), EC 4.1.2.13, 4.1.2.7
   1,6-di-O-phosphonato-beta-D-fructofuranose ⇌ Glycerone-phosphate + Glyceraldehyde3-phosphate  (cytosol)

16. D-Glyceraldehyde-3-phosphate:NAD+ oxidoreductase(phosphorylating), EC 1.2.1.12
   Phosphate + NAD + Glyceraldehyde3-phosphate ⇌ H+ + NADH + 1,3-Bisphospho-D-glycerate  (cytosol)
   Genes: NZ_CP004387_1_178389_179402 or NZ_CP004387_1_2243394_2241985
   KEGG R01061; MetaNetX MNXR100040

17. ATP:3-phospho-D-glycerate 1-phosphotransferase, EC 2.7.2.3
   ATP + 3-Phosphoglycerate ⇌ ADP + 1,3-Bisphospho-D-glycerate  (cytosol)
   Genes: NZ_CP004387_1_179544_180698
   KEGG R01512; MetaNetX MNXR102538

18. 2-Phospho-D-glycerate 2,3-phosphomutase, EC 5.4.2.11, 3.1.3.13
   2-Phospho-D-glycerate ⇌ 3-Phosphoglycerate  (cytosol)
   Genes: NZ_CP004387_1_2409126_2409860
   KEGG R01518; MetaNetX MNXR102547

19. alpha-D-Glucose 6-phosphate ketol-isomerase, EC 5.3.1.9
   D-glucose-6-phosphate ⇌ beta-D-Glucose 6-phosphate  (cytosol)
   Genes: NZ_CP004387_1_2322326_2320737

20. 3-Phospho-D-erythronate hydro-lyase, EC 4.2.1.11
   3-Phospho-D-erythronate ⇌ H2O + Phosphoenol-4-deoxy-3-tetrulosonate  (cytosol)
   Genes: NZ_CP004387_1_2719934_2718657
   KEGG R04206; MetaNetX MNXR108733

21. alpha-D-Glucose 6-phosphate ketol-isomerase, EC 5.3.1.9
   6-O-phosphonato-alpha-D-glucopyranose ⇌ 6-O-phosphonato-beta-D-fructofuranose  (cytosol)
   Genes: NZ_CP004387_1_2322326_2320737

22. beta-D-Fructose 1,6-bisphosphate 1-phosphohydrolase, EC 3.1.3.11
   H2O + 1,6-di-O-phosphonato-beta-D-fructofuranose → Phosphate + 6-O-phosphonato-beta-D-fructofuranose  (cytosol)

23. Fructose-bisphosphatase, EC 3.1.3.11
   H2O + 1,6-di-O-phosphonato-beta-D-fructofuranose → Phosphate + D-fructose-6-phosphate  (cytosol)

Genes: NZ_CP004387_1_2110582_2108222, NZ_CP004387_1_344456_345619, NZ_CP004387_1_344414_345616, NZ_CP004387_1_1573283_1575043, NZ_CP004387_1_1575057_1576295, NZ_CP004387_1_278298_276775, NZ_CP004387_1_1940457_1939480, NZ_CP004387_1_2719934_2718657, NZ_CP004387_1_2322326_2320737, NZ_CP004387_1_3704434_3703697, NZ_CP004387_1_178389_179402, NZ_CP004387_1_2243394_2241985, NZ_CP004387_1_179544_180698, NZ_CP004387_1_2409126_2409860